A KEGG organism pathway
Organism: Agathobacter rectalis DSM 17629 (Prokaryotes > Bacteria > Clostridia > Agathobacter) (part 2 of 2)
Projected from a reference pathway through KEGG orthologs, so not all of it need apply to this organism.

Further reactions
  L-Arogenate <=> L-Phenylalanine. L-Arogenate <=> L-Phenylalanine + H2O + CO2 (R00691, EC 4.2.1.51). Catalysed by chorismate mutase / prephenate dehydratase: EUR_16170.
  trans,trans-Farnesyl diphosphate <=> di-trans,poly-cis-Undecaprenyl diphosphate. trans,trans-Farnesyl diphosphate + 8 Isopentenyl diphosphate <=> di-trans,poly-cis-Undecaprenyl diphosphate + 8 Diphosphate (R06447, EC 2.5.1.31). Catalysed by undecaprenyl diphosphate synthase: EUR_13530.
  Acyl-carrier protein + Malonyl-CoA <=> Malonyl-[acyl-carrier protein]. Malonyl-CoA + Acyl-carrier protein <=> CoA + Malonyl-[acyl-carrier protein] (R01626, EC 2.3.1.39). Catalysed by [acyl-carrier-protein] S-malonyltransferase: EUR_06140.
  cis-beta-D-Glucosyl-2-hydroxycinnamate <=> cis-2-Hydroxycinnamate. cis-beta-D-Glucosyl-2-hydroxycinnamate + H2O <=> cis-2-Hydroxycinnamate + D-Glucose (R04998, EC 3.2.1.21). Catalysed by beta-glucosidase: EUR_17040, EUR_20760, EUR_24580.
  Malonyl-CoA <=> Dodecanoyl-[acyl-carrier protein]. Malonyl-CoA + Acetyl-CoA <=> Dodecanoyl-[acyl-carrier protein] (R11671). Catalysed by 3-oxoacyl-[acyl-carrier protein] reductase: EUR_06150, EUR_08150; [acyl-carrier-protein] S-malonyltransferase: EUR_06140.
  L-Aspartate <=> Oxaloacetate. L-Aspartate + 2-Oxoglutarate <=> Oxaloacetate + L-Glutamate (R00355, EC 2.6.1.1). Catalysed by aspartate aminotransferase: EUR_01980.
  Oxaloacetate <=> Phosphoenolpyruvate. ATP + Oxaloacetate <=> ADP + Phosphoenolpyruvate + CO2 (R00341, EC 4.1.1.49). Catalysed by phosphoenolpyruvate carboxykinase (ATP): EUR_16600.
  Glycerone phosphate <=> sn-Glycerol 1-phosphate. sn-Glycerol 1-phosphate + NAD+ <=> Glycerone phosphate + NADH + H+ (R05679, EC 1.1.1.261). Catalysed by glycerol-1-phosphate dehydrogenase [NAD(P)+]: EUR_26940.
  Glycerone phosphate <=> sn-Glycerol 1-phosphate. sn-Glycerol 1-phosphate + NADP+ <=> Glycerone phosphate + NADPH + H+ (R05680, EC 1.1.1.261). Catalysed by glycerol-1-phosphate dehydrogenase [NAD(P)+]: EUR_26940.
  Pyruvate <=> Phosphoenolpyruvate. ATP + Pyruvate <=> ADP + Phosphoenolpyruvate (R00200, EC 2.7.1.40). Catalysed by pyruvate kinase: EUR_05860.
  Pyruvate <=> Acetyl-CoA. 2 Reduced ferredoxin + Acetyl-CoA + CO2 + 2 H+ <=> 2 Oxidized ferredoxin + Pyruvate + CoA (R01196, EC 1.2.7.1). Catalysed by pyruvate-ferredoxin/flavodoxin oxidoreductase: EUR_09880.
  L-Tyrosine <=> 3-(4-Hydroxyphenyl)pyruvate. L-Tyrosine + 2-Oxoglutarate <=> 3-(4-Hydroxyphenyl)pyruvate + L-Glutamate (R00734, EC 2.6.1.1, 2.6.1.9). Catalysed by histidinol-phosphate aminotransferase: EUR_23380; aspartate aminotransferase: EUR_01980.
  Dimethylallyl diphosphate <=> tRNA containing 6-isopentenyladenosine. Dimethylallyl diphosphate + tRNA adenine <=> Diphosphate + tRNA containing 6-isopentenyladenosine (R01122, EC 2.5.1.75). Catalysed by tRNA dimethylallyltransferase: EUR_13330.
  Dimethylallyl diphosphate <=> 1-Hydroxy-2-methyl-2-butenyl 4-diphosphate. Dimethylallyl diphosphate + 2 Oxidized ferredoxin + H2O <=> 1-Hydroxy-2-methyl-2-butenyl 4-diphosphate + 2 Reduced ferredoxin + 2 H+ (R08210, EC 1.17.7.4). Catalysed by 4-hydroxy-3-methylbut-2-en-1-yl diphosphate reductase: EUR_12130.
  L-Valine <=> 3-Methyl-2-oxobutanoic acid. L-Valine + Pyruvate <=> 3-Methyl-2-oxobutanoic acid + L-Alanine (R01215, EC 2.6.1.66). Catalysed by alanine-synthesizing transaminase: EUR_23200.
  L-Glutamate <=> 2-Oxoglutarate. 2 L-Glutamate + NADP+ <=> L-Glutamine + 2-Oxoglutarate + NADPH + H+ (R00114, EC 1.4.1.13). Catalysed by glutamate synthase (NADPH) large chain: EUR_18430; glutamate synthase (NADPH) small chain: EUR_14120, EUR_18420.
  L-Glutamate <=> L-Glutamyl 5-phosphate. ATP + L-Glutamate <=> ADP + L-Glutamyl 5-phosphate (R00239, EC 2.7.2.11). Catalysed by glutamate 5-kinase: EUR_12240.
  L-Glutamate <=> N-Acetyl-L-glutamate. Acetyl-CoA + L-Glutamate <=> CoA + N-Acetyl-L-glutamate (R00259, EC 2.3.1.1). Catalysed by glutamate N-acetyltransferase / amino-acid N-acetyltransferase: EUR_22520; N-acetylglutamate synthase: EUR_11850.
  N-Acetyl-L-glutamate <=> N-Acetyl-L-glutamate 5-phosphate. ATP + N-Acetyl-L-glutamate <=> ADP + N-Acetyl-L-glutamate 5-phosphate (R02649, EC 2.7.2.8). Catalysed by acetylglutamate kinase: EUR_11860.
  3-Phospho-D-glycerate <=> 3-Phospho-D-glyceroyl phosphate. ATP + 3-Phospho-D-glycerate <=> ADP + 3-Phospho-D-glyceroyl phosphate (R01512, EC 2.7.2.3). Catalysed by phosphoglycerate kinase: EUR_09390.
  3-Phospho-D-glycerate <=> 3-Phosphonooxypyruvate. 3-Phospho-D-glycerate + NAD+ <=> 3-Phosphonooxypyruvate + NADH + H+ (R01513, EC 1.1.1.95). Catalysed by D-3-phosphoglycerate dehydrogenase / 2-oxoglutarate reductase: EUR_14700.
  L-Serine <=> Pyruvate. L-Serine <=> Pyruvate + Ammonia (R00220, EC 4.3.1.19). Catalysed by threonine dehydratase: EUR_09580.
  L-Serine <=> O-Phospho-L-serine. O-Phospho-L-serine + H2O <=> L-Serine + Orthophosphate (R00582, EC 3.1.3.3). Catalysed by phosphoserine / homoserine phosphotransferase: EUR_08070.
  L-Cystathionine <=> L-Homocysteine. L-Cystathionine + H2O <=> L-Homocysteine + Ammonia + Pyruvate (R01286, EC 4.4.1.13). Catalysed by cysteine-S-conjugate beta-lyase: EUR_27950.
  L-Homocysteine <=> L-Methionine. 5-Methyltetrahydrofolate + L-Homocysteine <=> Tetrahydrofolate + L-Methionine (R00946, EC 2.1.1.13). Catalysed by 5-methyltetrahydrofolate--homocysteine methyltransferase: EUR_10190.
  2-(2'-Methylthio)ethylmalic acid <=> 3-(2'-Methylthio)ethylmalic acid (R08620, EC 4.2.1.170). Catalysed by 3-isopropylmalate/(R)-2-methylmalate dehydratase large subunit: EUR_16540.
  2-Oxo-5-methylthiopentanoic acid <=> Homomethionine. 2-Oxo-5-methylthiopentanoic acid + L-Amino acid <=> Homomethionine + 2-Oxo acid (R08622, EC 2.6.1.-). Catalysed by branched-chain amino acid aminotransferase: EUR_27500.
  D-Glycerate <=> 2-Phospho-D-glycerate. D-Glycerate + ATP <=> 2-Phospho-D-glycerate + ADP (R08572, EC 2.7.1.165). Catalysed by glycerate 2-kinase: EUR_01670.
  2-Phospho-D-glycerate <=> Phosphoenolpyruvate. 2-Phospho-D-glycerate <=> Phosphoenolpyruvate + H2O (R00658, EC 4.2.1.11). Catalysed by enolase 1/2/3: EUR_24550.
  2-Phospho-D-glycerate <=> 3-Phospho-D-glycerate (R01518, EC 5.4.2.11, 5.4.2.12). Catalysed by 2,3-bisphosphoglycerate-dependent phosphoglycerate mutase: EUR_02560; 2,3-bisphosphoglycerate-independent phosphoglycerate mutase: EUR_09370.
  Ammonia <=> Carbamoyl phosphate. ATP + Ammonia + HCO3- <=> ADP + Carbamoyl phosphate + H2O (R00150, EC 2.7.2.2). Catalysed by carbamate kinase: EUR_25440.
  Ammonia <=> L-Glutamine. L-Glutamine + H2O <=> L-Glutamate + Ammonia (R00256, EC 6.3.5.5). Catalysed by carbamoyl-phosphate synthase large subunit: EUR_03500; carbamoyl-phosphate synthase small subunit: EUR_03490.
  L-Proline <=> (S)-1-Pyrroline-5-carboxylate. L-Proline + NAD+ <=> (S)-1-Pyrroline-5-carboxylate + NADH + H+ (R01248, EC 1.5.1.2). Catalysed by pyrroline-5-carboxylate reductase: EUR_22540.
  L-Proline <=> (S)-1-Pyrroline-5-carboxylate. L-Proline + NADP+ <=> (S)-1-Pyrroline-5-carboxylate + NADPH + H+ (R01251, EC 1.5.1.2). Catalysed by pyrroline-5-carboxylate reductase: EUR_22540.
  ATP + Glycerol <=> ADP + sn-Glycerol 3-phosphate (R00847, EC 2.7.1.30). Catalysed by glycerol kinase: EUR_25580.
  CDP-diacylglycerol <=> Phosphatidylserine. CDP-diacylglycerol + L-Serine <=> CMP + Phosphatidylserine (R01800, EC 2.7.8.8). Catalysed by CDP-diacylglycerol---serine O-phosphatidyltransferase: EUR_25770.
  Phosphatidylserine <=> Phosphatidylethanolamine. Phosphatidylserine <=> Phosphatidylethanolamine + CO2 (R02055, EC 4.1.1.65). Catalysed by phosphatidylserine decarboxylase: EUR_25780.
  Phosphatidate <=> CDP-diacylglycerol. CTP + Phosphatidate <=> Diphosphate + CDP-diacylglycerol (R01799, EC 2.7.7.41). Catalysed by phosphatidate cytidylyltransferase: EUR_13520.
  Phosphatidate <=> 1-Acyl-sn-glycerol 3-phosphate. Phosphatidate + CoA <=> 1-Acyl-sn-glycerol 3-phosphate + Acyl-CoA (R02241, EC 2.3.1.51). Catalysed by 1-acyl-sn-glycerol-3-phosphate acyltransferase: EUR_01870, EUR_12780.
  1,2-Diacyl-sn-glycerol <=> Phosphatidate. ATP + 1,2-Diacyl-sn-glycerol <=> ADP + Phosphatidate (R02240, EC 2.7.1.107). Catalysed by diacylglycerol kinase (ATP): EUR_02880.
  L-Glutamate 5-semialdehyde <=> L-Glutamyl 5-phosphate. L-Glutamate 5-semialdehyde + Orthophosphate + NADP+ <=> L-Glutamyl 5-phosphate + NADPH + H+ (R03313, EC 1.2.1.41). Catalysed by glutamate-5-semialdehyde dehydrogenase: EUR_12270.
  N-Acetyl-L-glutamate 5-semialdehyde <=> N-Acetyl-L-glutamate 5-phosphate. N-Acetyl-L-glutamate 5-semialdehyde + Orthophosphate + NADP+ <=> N-Acetyl-L-glutamate 5-phosphate + NADPH + H+ (R03443, EC 1.2.1.38). Catalysed by N-acetyl-gamma-glutamyl-phosphate reductase: EUR_11840.
  S-Adenosylmethioninamine + Putrescine <=> Spermidine. S-Adenosylmethioninamine + Putrescine <=> 5'-Methylthioadenosine + Spermidine (R01920, EC 2.5.1.16). Catalysed by spermidine synthase: EUR_04850.
  sn-Glycerol 3-phosphate <=> Glycerone phosphate. sn-Glycerol 3-phosphate + NAD+ <=> Glycerone phosphate + NADH + H+ (R00842, EC 1.1.1.94). Catalysed by glycerol-3-phosphate dehydrogenase (NAD(P)+): EUR_18540.
  sn-Glycerol 3-phosphate <=> Glycerone phosphate. sn-Glycerol 3-phosphate + NADP+ <=> Glycerone phosphate + NADPH + H+ (R00844, EC 1.1.1.94). Catalysed by glycerol-3-phosphate dehydrogenase (NAD(P)+): EUR_18540.
  sn-Glycerol 3-phosphate <=> Glycerone phosphate. sn-Glycerol 3-phosphate + FAD <=> Glycerone phosphate + FADH2 (R00848, EC 1.1.5.3). Catalysed by glycerol-3-phosphate dehydrogenase: EUR_25590.
  sn-Glycerol 3-phosphate <=> 1-Acyl-sn-glycerol 3-phosphate. Acyl phosphate + sn-Glycerol 3-phosphate <=> 1-Acyl-sn-glycerol 3-phosphate + Orthophosphate (R12241, EC 2.3.1.275). Catalysed by acyl phosphate:glycerol-3-phosphate acyltransferase: EUR_16660, EUR_18550.
  D-Ribulose 5-phosphate <=> D-Xylulose 5-phosphate (R01529, EC 5.1.3.1). Catalysed by ribulose-phosphate 3-epimerase: EUR_27870.
  D-Fructose 6-phosphate <=> D-Fructose 1,6-bisphosphate. ATP + D-Fructose 6-phosphate <=> ADP + D-Fructose 1,6-bisphosphate (R00756, EC 2.7.1.11). Catalysed by 6-phosphofructokinase 1: EUR_20890; ATP-dependent phosphofructokinase / diphosphate-dependent phosphofructokinase: EUR_28010, EUR_32140.
  D-Fructose 1,6-bisphosphate <=> Glycerone phosphate + D-Glyceraldehyde 3-phosphate (R01068, EC 4.1.2.13). Catalysed by fructose-bisphosphate aldolase, class II: EUR_03210.
  D-Glyceraldehyde 3-phosphate <=> Glycerone phosphate (R01015, EC 5.3.1.1). Catalysed by triosephosphate isomerase (TIM): EUR_09380.
  D-Glyceraldehyde 3-phosphate <=> 3-Phospho-D-glyceroyl phosphate. D-Glyceraldehyde 3-phosphate + Orthophosphate + NAD+ <=> 3-Phospho-D-glyceroyl phosphate + NADH + H+ (R01061, EC 1.2.1.12). Catalysed by glyceraldehyde 3-phosphate dehydrogenase (phosphorylating): EUR_09400.
  D-Glyceraldehyde 3-phosphate + D-Fructose 6-phosphate <=> D-Erythrose 4-phosphate + D-Xylulose 5-phosphate. D-Fructose 6-phosphate + D-Glyceraldehyde 3-phosphate <=> D-Erythrose 4-phosphate + D-Xylulose 5-phosphate (R01067, EC 2.2.1.1). Catalysed by transketolase: EUR_26710, EUR_26720, EUR_32180, EUR_32190.
  D-Glyceraldehyde 3-phosphate + Sedoheptulose 7-phosphate <=> D-Xylulose 5-phosphate + D-Ribose 5-phosphate. Sedoheptulose 7-phosphate + D-Glyceraldehyde 3-phosphate <=> D-Ribose 5-phosphate + D-Xylulose 5-phosphate (R01641, EC 2.2.1.1). Catalysed by transketolase: EUR_26710, EUR_26720, EUR_32180, EUR_32190.
  D-Ribose 5-phosphate <=> 5-Phospho-alpha-D-ribose 1-diphosphate. ATP + D-Ribose 5-phosphate <=> AMP + 5-Phospho-alpha-D-ribose 1-diphosphate (R01049, EC 2.7.6.1). Catalysed by ribose-phosphate pyrophosphokinase: EUR_00990.
  D-Ribose 5-phosphate <=> D-Ribulose 5-phosphate (R01056, EC 5.3.1.6). Catalysed by ribose 5-phosphate isomerase B: EUR_10230.
  D-Glyceraldehyde 3-phosphate + Sedoheptulose 7-phosphate <=> D-Erythrose 4-phosphate + D-Fructose 6-phosphate. Sedoheptulose 7-phosphate + D-Glyceraldehyde 3-phosphate <=> D-Erythrose 4-phosphate + D-Fructose 6-phosphate (R08575, EC 2.2.1.2). Catalysed by transaldolase: EUR_26700.
  D-Fructose 6-phosphate <=> D-Fructose 1,6-bisphosphate. D-Fructose 1,6-bisphosphate + H2O <=> D-Fructose 6-phosphate + Orthophosphate (R00762, EC 3.1.3.11). Catalysed by fructose-1,6-bisphosphatase III: EUR_10000, EUR_19720.
  D-Fructose 6-phosphate <=> D-Fructose 1,6-bisphosphate. Diphosphate + D-Fructose 6-phosphate <=> Orthophosphate + D-Fructose 1,6-bisphosphate (R00764, EC 2.7.1.90). Catalysed by ATP-dependent phosphofructokinase / diphosphate-dependent phosphofructokinase: EUR_28010, EUR_32140.
  L-2-Aminoadipate <=> 2-Oxoadipate. L-2-Aminoadipate + 2-Oxoglutarate <=> 2-Oxoadipate + L-Glutamate (R01939, EC 2.6.1.39). Catalysed by 2-aminoadipate transaminase: EUR_17010.
  Indole <=> L-Tryptophan. L-Serine + Indole <=> L-Tryptophan + H2O (R00674, EC 4.2.1.20). Catalysed by tryptophan synthase alpha chain: EUR_08050; tryptophan synthase beta chain: EUR_08040.
  L-Arginine <=> Agmatine. L-Arginine <=> Agmatine + CO2 (R00566, EC 4.1.1.19). Catalysed by arginine decarboxylase: EUR_04840, EUR_05350.
  Agmatine <=> N-Carbamoylputrescine. Agmatine + H2O <=> N-Carbamoylputrescine + Ammonia (R01416, EC 3.5.3.12). Catalysed by agmatine deiminase: EUR_04880.
  Agmatine <=> N1-[(S)-3-amino-3-carboxypropyl]agmatine. N1-[(S)-3-amino-3-carboxypropyl]agmatine + NADP+ + H2O <=> Agmatine + L-Aspartate 4-semialdehyde + NADPH + H+ (R13291, EC 1.5.1.55). Catalysed by carboxyaminopropylagmatine dehydrogenase: EUR_04860.
  N1-[(S)-3-amino-3-carboxypropyl]agmatine <=> N1-(3-Aminopropyl)agmatine. N1-[(S)-3-amino-3-carboxypropyl]agmatine <=> N1-(3-Aminopropyl)agmatine + CO2 (R13284, EC 4.1.1.127). Catalysed by carboxyaminopropylagmatine decarboxylase: EUR_04870.
  Prephenate <=> 3-(4-Hydroxyphenyl)pyruvate. Prephenate + NAD+ <=> 3-(4-Hydroxyphenyl)pyruvate + CO2 + NADH + H+ (R01728, EC 1.3.1.12). Catalysed by prephenate dehydrogenase: EUR_16400.
  Isocitrate <=> Oxalosuccinate. Isocitrate + NADP+ <=> Oxalosuccinate + NADPH + H+ (R01899, EC 1.1.1.42). Catalysed by isocitrate dehydrogenase: EUR_16310.
  Oxalosuccinate <=> 2-Oxoglutarate. Oxalosuccinate <=> 2-Oxoglutarate + CO2 (R00268, EC 1.1.1.42). Catalysed by isocitrate dehydrogenase: EUR_16310.
  (S)-Malate <=> Fumarate. (S)-Malate <=> Fumarate + H2O (R01082, EC 4.2.1.2). Catalysed by fumarate hydratase subunit alpha: EUR_32240; fumarate hydratase subunit beta: EUR_32230.
  D-Glucose 1-phosphate <=> alpha-D-Glucose 6-phosphate (R00959, EC 5.4.2.2). Catalysed by phosphoglucomutase: EUR_25390.
  alpha-D-Glucose 6-phosphate <=> beta-D-Glucose 6-phosphate (R02739, EC 5.3.1.9). Catalysed by glucose-6-phosphate isomerase: EUR_31320.
  alpha-D-Glucose 6-phosphate <=> beta-D-Fructose 6-phosphate (R02740, EC 5.3.1.9). Catalysed by glucose-6-phosphate isomerase: EUR_31320.
  alpha-D-Glucose 6-phosphate <=> D-Fructose 6-phosphate (R13199, EC 5.3.1.9). Catalysed by glucose-6-phosphate isomerase: EUR_31320.
  D-Glucose 1-phosphate <=> D-Glucose 6-phosphate (R08639, EC 5.4.2.2). Catalysed by phosphoglucomutase: EUR_25390.
  D-Glucose 6-phosphate <=> D-Glucose. ATP + D-Glucose <=> ADP + D-Glucose 6-phosphate (R00299, EC 2.7.1.2). Catalysed by glucokinase: EUR_08420.
  D-Glucose 6-phosphate <=> D-Fructose 6-phosphate (R00771, EC 5.3.1.9). Catalysed by glucose-6-phosphate isomerase: EUR_31320.
  Starch <=> D-Glucose 1-phosphate. Starch + Orthophosphate <=> Amylose + D-Glucose 1-phosphate (R02111, EC 2.4.1.1). Catalysed by glycogen phosphorylase: EUR_20850, EUR_27100; 4-alpha-glucanotransferase: EUR_14230; pullulanase: EUR_14250.
  Starch <=> Maltose + Dextrin. Starch <=> Dextrin + Maltose (R02112, EC 3.2.1.1, 3.2.1.133). Catalysed by alpha-amylase: EUR_01860, EUR_21100; cyclomaltodextrinase / maltogenic alpha-amylase / neopullulanase: EUR_05180, EUR_14770, EUR_20480.
  Maltodextrin <=> Maltose. Maltodextrin + H2O <=> Maltose (R11262, EC 3.2.1.1, 3.2.1.133). Catalysed by alpha-amylase: EUR_01860, EUR_21100; cyclomaltodextrinase / maltogenic alpha-amylase / neopullulanase: EUR_05180, EUR_14770, EUR_20480.
  L-Homoserine <=> O-Succinyl-L-homoserine. Succinyl-CoA + L-Homoserine <=> CoA + O-Succinyl-L-homoserine (R01777, EC 2.3.1.46). Catalysed by homoserine O-succinyltransferase/O-acetyltransferase: EUR_17880.
  L-Threonine <=> Glycine. L-Threonine <=> Glycine + Acetaldehyde (R00751, EC 4.1.2.48). Catalysed by threonine aldolase: EUR_27630.
  L-Threonine <=> 2-Oxobutanoate. L-Threonine <=> 2-Oxobutanoate + Ammonia (R00996, EC 4.3.1.19). Catalysed by threonine dehydratase: EUR_09580.
  Penicillin <=> 6-Aminopenicillanate. Penicillin + H2O <=> Carboxylate + 6-Aminopenicillanate (R02170, EC 3.5.1.11). Catalysed by penicillin V amidase: EUR_24390.
  Aminofructose 6-phosphate <=> Iminoerythrose 4-phosphate. Aminofructose 6-phosphate + D-Ribose 5-phosphate <=> Iminoerythrose 4-phosphate + Sedoheptulose 7-phosphate (R06590, EC 2.2.1.1). Catalysed by transketolase: EUR_26710, EUR_26720, EUR_32180, EUR_32190.
  AMP <=> ADP. ATP + AMP <=> 2 ADP (R00127, EC 2.7.4.3). Catalysed by adenylate kinase: EUR_00900.
  IMP <=> 1-(5'-Phosphoribosyl)-5-formamido-4-imidazolecarboxamide. IMP + H2O <=> 1-(5'-Phosphoribosyl)-5-formamido-4-imidazolecarboxamide (R01127, EC 3.5.4.10). Catalysed by phosphoribosylaminoimidazolecarboxamide formyltransferase / IMP cyclohydrolase: EUR_19110.
  IMP <=> Xanthosine 5'-phosphate. IMP + NAD+ + H2O <=> Xanthosine 5'-phosphate + NADH + H+ (R01130, EC 1.1.1.205). Catalysed by IMP dehydrogenase: EUR_25980.
  Xanthosine 5'-phosphate <=> Xanthine. Xanthosine 5'-phosphate + Diphosphate <=> Xanthine + 5-Phospho-alpha-D-ribose 1-diphosphate (R02142, EC 2.4.2.22, 2.4.2.8). Catalysed by hypoxanthine phosphoribosyltransferase: EUR_01780; xanthine phosphoribosyltransferase: EUR_13470.
  Xanthosine <=> Xanthine. Xanthosine + Orthophosphate <=> Xanthine + alpha-D-Ribose 1-phosphate (R02297, EC 2.4.2.1). Catalysed by purine-nucleoside phosphorylase: EUR_31940.
  L-Asparagine <=> L-Aspartate. ATP + L-Aspartate + Ammonia <=> AMP + Diphosphate + L-Asparagine (R00483, EC 6.3.1.1). Catalysed by aspartate--ammonia ligase: EUR_23140.
  Sulfate <=> Adenylyl sulfate. ATP + Sulfate <=> Diphosphate + Adenylyl sulfate (R00529, EC 2.7.7.4). Catalysed by sulfate adenylyltransferase subunit 1: EUR_26630; sulfate adenylyltransferase subunit 2: EUR_26620.
  L-Asparagine <=> L-Aspartate. ATP + L-Aspartate + L-Glutamine + H2O <=> AMP + Diphosphate + L-Asparagine + L-Glutamate (R00578, EC 6.3.5.4). Catalysed by asparagine synthase (glutamine-hydrolysing): EUR_30780.
  (S)-Lactate <=> Pyruvate. (S)-Lactate + NAD+ <=> Pyruvate + NADH + H+ (R00703, EC 1.1.1.27). Catalysed by L-lactate dehydrogenase: EUR_27930.
  L-Leucine <=> 4-Methyl-2-oxopentanoate. L-Leucine + 2-Oxoglutarate <=> 4-Methyl-2-oxopentanoate + L-Glutamate (R01090, EC 2.6.1.42). Catalysed by branched-chain amino acid aminotransferase: EUR_27500.
  Butanoyl-CoA <=> Crotonoyl-CoA. Butanoyl-CoA + FAD <=> FADH2 + Crotonoyl-CoA (R01175, EC 1.3.8.1). Catalysed by butyryl-CoA dehydrogenase: EUR_03530.
  alpha-D-Glucose <=> beta-D-Glucose (R01602, EC 5.1.3.3). Catalysed by aldose 1-epimerase: EUR_00110.
  beta-D-Glucose <=> beta-D-Glucose 6-phosphate. ATP + beta-D-Glucose <=> ADP + beta-D-Glucose 6-phosphate (R01600, EC 2.7.1.2). Catalysed by glucokinase: EUR_08420.
  alpha-D-Glucose <=> alpha-D-Glucose 6-phosphate. ATP + alpha-D-Glucose <=> ADP + alpha-D-Glucose 6-phosphate (R01786, EC 2.7.1.2). Catalysed by glucokinase: EUR_08420.
  N-Acetylornithine <=> N-Acetyl-L-glutamate 5-semialdehyde. N-Acetylornithine + 2-Oxoglutarate <=> N-Acetyl-L-glutamate 5-semialdehyde + L-Glutamate (R02283, EC 2.6.1.11). Catalysed by acetylornithine/N-succinyldiaminopimelate aminotransferase: EUR_11870, EUR_30330.
  Prunasin <=> Mandelonitrile. Prunasin + H2O <=> Mandelonitrile + D-Glucose (R02558, EC 3.2.1.21). Catalysed by beta-glucosidase: EUR_17040, EUR_20760, EUR_24580.
  Prunasin <=> Amygdalin. Prunasin + D-Glucose <=> Amygdalin + H2O (R02985, EC 3.2.1.21). Catalysed by beta-glucosidase: EUR_17040, EUR_20760, EUR_24580.
  (S)-3-Hydroxybutanoyl-CoA <=> Crotonoyl-CoA. (S)-3-Hydroxybutanoyl-CoA <=> Crotonoyl-CoA + H2O (R03026, EC 4.2.1.150). Catalysed by short-chain-enoyl-CoA hydratase: EUR_20510.
  (S)-2-Methylbutanoyl-CoA <=> 2-Methylbut-2-enoyl-CoA. (S)-2-Methylbutanoyl-CoA + Acceptor <=> 2-Methylbut-2-enoyl-CoA + Reduced acceptor (R03172, EC 1.3.8.1). Catalysed by butyryl-CoA dehydrogenase: EUR_03530.
  5-Phosphoribosylamine <=> 5'-Phosphoribosylglycinamide. ATP + 5-Phosphoribosylamine + Glycine <=> ADP + Orthophosphate + 5'-Phosphoribosylglycinamide (R04144, EC 6.3.4.13). Catalysed by phosphoribosylamine---glycine ligase: EUR_21340.
  5'-Phosphoribosylglycinamide <=> 5'-Phosphoribosyl-N-formylglycinamide. 10-Formyltetrahydrofolate + 5'-Phosphoribosylglycinamide <=> Tetrahydrofolate + 5'-Phosphoribosyl-N-formylglycinamide (R04325, EC 2.1.2.2). Catalysed by phosphoribosylglycinamide formyltransferase 1: EUR_21330.
  5'-Phosphoribosyl-N-formylglycinamide <=> 2-(Formamido)-N1-(5'-phosphoribosyl)acetamidine. ATP + 5'-Phosphoribosyl-N-formylglycinamide + L-Glutamine + H2O <=> ADP + Orthophosphate + 2-(Formamido)-N1-(5'-phosphoribosyl)acetamidine + L-Glutamate (R04463, EC 6.3.5.3). Catalysed by phosphoribosylformylglycinamidine synthase: EUR_09430.
  2-(Formamido)-N1-(5'-phosphoribosyl)acetamidine <=> Aminoimidazole ribotide. ATP + 2-(Formamido)-N1-(5'-phosphoribosyl)acetamidine <=> ADP + Orthophosphate + Aminoimidazole ribotide (R04208, EC 6.3.3.1). Catalysed by phosphoribosylformylglycinamidine cyclo-ligase: EUR_21320.
  5-Carboxyamino-1-(5-phospho-D-ribosyl)imidazole <=> 1-(5-Phospho-D-ribosyl)-5-amino-4-imidazolecarboxylate (R07405, EC 5.4.99.18). Catalysed by 5-(carboxyamino)imidazole ribonucleotide mutase: EUR_26670.
  1-(5-Phospho-D-ribosyl)-5-amino-4-imidazolecarboxylate <=> 1-(5'-Phosphoribosyl)-5-amino-4-(N-succinocarboxamide)-imidazole. ATP + 1-(5-Phospho-D-ribosyl)-5-amino-4-imidazolecarboxylate + L-Aspartate <=> ADP + Orthophosphate + 1-(5'-Phosphoribosyl)-5-amino-4-(N-succinocarboxamide)-imidazole (R04591, EC 6.3.2.6). Catalysed by phosphoribosylaminoimidazole-succinocarboxamide synthase: EUR_09360.
  1-(5'-Phosphoribosyl)-5-amino-4-(N-succinocarboxamide)-imidazole <=> 1-(5'-Phosphoribosyl)-5-amino-4-imidazolecarboxamide. 1-(5'-Phosphoribosyl)-5-amino-4-(N-succinocarboxamide)-imidazole <=> Fumarate + 1-(5'-Phosphoribosyl)-5-amino-4-imidazolecarboxamide (R04559, EC 4.3.2.2). Catalysed by adenylosuccinate lyase: EUR_09340.
  1-(5'-Phosphoribosyl)-5-amino-4-imidazolecarboxamide <=> 1-(5'-Phosphoribosyl)-5-formamido-4-imidazolecarboxamide. 10-Formyltetrahydrofolate + 1-(5'-Phosphoribosyl)-5-amino-4-imidazolecarboxamide <=> Tetrahydrofolate + 1-(5'-Phosphoribosyl)-5-formamido-4-imidazolecarboxamide (R04560, EC 2.1.2.3). Catalysed by phosphoribosylaminoimidazolecarboxamide formyltransferase / IMP cyclohydrolase: EUR_19110.
  D-Fructose <=> D-Fructose 6-phosphate. ATP + D-Fructose <=> ADP + D-Fructose 6-phosphate (R00760, EC 2.7.1.4). Catalysed by fructokinase: EUR_10400, EUR_31600.
  Sucrose <=> D-Fructose. Sucrose + H2O <=> D-Fructose + D-Glucose (R00801, EC 3.2.1.20, 3.2.1.26). Catalysed by alpha-glucosidase: EUR_01450; beta-fructofuranosidase: EUR_31590, EUR_31800.
  Sinigrin-6-phosphate + H2O <=> Allyl isothiocyanate + Sulfate + D-Glucose 6-phosphate (R13792, EC 3.2.1.86). Catalysed by 6-phospho-beta-glucosidase: EUR_32540.

Other genes on the map
  EUR_14520: pyruvate, phosphate dikinase [K01006; EC 2.7.9.1]
  EUR_19650: Rhodanese-related sulfurtransferase [K02439; EC 2.8.1.1]
  EUR_09630: phosphate:acyl-[acyl carrier protein] acyltransferase [K03621; EC 2.3.1.274]
  EUR_04890: N-carbamoylputrescine amidase [K12251; EC 3.5.1.53]

Name of this pathway: Biosynthesis of secondary metabolites - Agathobacter rectalis DSM 17629
KEGG pathway ert01110

Modules complete in this genome
  Lysine biosynthesis, DAP aminotransferase pathway, aspartate => lysine (M00527)
  Valine/isoleucine biosynthesis, pyruvate => valine / 2-oxobutanoate => isoleucine (M00019)
  Cysteine biosynthesis, serine => cysteine (M00021)
  Tryptophan biosynthesis, chorismate => tryptophan (M00023)
  Threonine biosynthesis, aspartate => homoserine => threonine (M00018)
  Leucine biosynthesis, 2-oxoisovalerate => 2-oxoisocaproate (M00432)
  dTDP-L-Rha biosynthesis, Glc-1P => dTDP-L-Rha (M00793)

Related pathways
  Glycolysis / Gluconeogenesis; Citrate cycle (TCA cycle); Pentose phosphate pathway; Arginine biosynthesis; Purine metabolism; Alanine, aspartate and glutamate metabolism; Glycine, serine and threonine metabolism; Monobactam biosynthesis; Cysteine and methionine metabolism; Valine, leucine and isoleucine degradation; Valine, leucine and isoleucine biosynthesis; Lysine biosynthesis; Carbapenem biosynthesis; Histidine metabolism; Phenylalanine, tyrosine and tryptophan biosynthesis; Novobiocin biosynthesis; Cyanoamino acid metabolism; Starch and sucrose metabolism; Streptomycin biosynthesis; Polyketide sugar unit biosynthesis; Acarbose and validamycin biosynthesis; Glycerophospholipid metabolism; Glyoxylate and dicarboxylate metabolism; Butanoate metabolism; Riboflavin metabolism; Pantothenate and CoA biosynthesis; Porphyrin metabolism; Terpenoid backbone biosynthesis; Biosynthesis of various plant secondary metabolites
